Cardiolipin Biosynthesis CL(18:0/20:2(11Z,14Z)/20:2(11Z,14Z)/20:4(5Z,8Z,11Z,14Z)) (SMP0650995)

Organism: Rattus norvegicus
Category: Metabolite Pathway / Metabolic
Propagated by homology from SMP0213088

Description:
Cardiolipin (CL) is an important component of the inner mitochondrial membrane where it constitutes about 20% of the total lipid composition. It is essential for the optimal function of numerous enzymes that are involved in mitochondrial energy metabolism (Wikipedia). Cardiolipin biosynthesis occurs mainly in the mitochondria, but there also exists an alternative synthesis route for CDP-diacylglycerol that takes place in the endoplasmic reticulum. This second route may supplement this pathway. All membrane-localized enzymes are coloured dark green in the image. First, dihydroxyacetone phosphate (or glycerone phosphate) from glycolysis is used by the cytosolic enzyme glycerol-3-phosphate dehydrogenase [NAD(+)] to synthesize sn-glycerol 3-phosphate. Second, the mitochondrial outer membrane enzyme glycerol-3-phosphate acyltransferase esterifies an acyl-group to the sn-1 position of sn-glycerol 3-phosphate to form 1-acyl-sn-glycerol 3-phosphate (lysophosphatidic acid or LPA). Third, the enzyme 1-acyl-sn-glycerol-3-phosphate acyltransferase converts LPA into phosphatidic acid (PA or 1,2-diacyl-sn-glycerol 3-phosphate) by esterifying an acyl-group to the sn-2 position of the glycerol backbone. PA is then transferred to the inner mitochondrial membrane to continue cardiolipin synthesis. Fourth, magnesium-dependent phosphatidate cytidylyltransferase catalyzes the conversion of PA into CDP-diacylglycerol. Fifth, CDP-diacylglycerol--glycerol-3-phosphate 3-phosphatidyltransferase synthesizes phosphatidylglycerophosphate (PGP). Sixth, phosphatidylglycerophosphatase and protein-tyrosine phosphatase dephosphorylates PGP to form phosphatidylglycerol (PG). Last, cardiolipin synthase catalyzes the synthesis of cardiolipin by transferring a phosphatidyl group from a second CDP-diacylglycerol to PG. It requires a divalent metal cation cofactor.

References:
PMID 15057822, PMID 22673903, PMID 15489334, PMID 15632090